Model Exported from COBRA Toolbox (pwendering/COMMIT): Reactions with no subsystem (part 6 of 9)
Organism: an organism or community that the file does not name
1821 reactions and 985 genes.

969. MNXR123878_c
   L-selenocysteine + a reduced unknown electron carrier -> 2 H+ + L-Alanine + hydrogen selenide + 2 an oxidized unknown electron carrier  (cytosol)
   Genes: Soil750|Soil750.peg.3147 or Soil750|Soil750.peg.3673

970. MNXR114981_c
   Glycine + 4 an oxidized unknown electron carrier -> CO2 + cyanide + 2 a reduced unknown electron carrier  (cytosol)
   Genes: Soil750|Soil750.peg.21

971. MNXR95414_c
   O-Acetyl-L-serine + hydrogen selenide -> H+ + Acetate + L-selenocysteine  (cytosol)
   Genes: Soil750|Soil750.peg.6465 or Soil750|Soil750.peg.583 or Soil750|Soil750.peg.2783 or Soil750|Soil750.peg.6373

972. MNXR139782_c
   O-Acetyl-L-serine + L-Homocysteine <-> H+ + Acetate + L-Cystathionine  (cytosol)
   Genes: Soil750|Soil750.peg.6465 or Soil750|Soil750.peg.583 or Soil750|Soil750.peg.2783

973. MNXR105307_c
   Acetate + ATP <-> Diphosphate + acetyl AMP  (cytosol)
   Genes: Soil750|Soil750.peg.5433

974. MNXR105304_c
   CoA + acetyl AMP <-> AMP + Acetyl-CoA  (cytosol)
   Genes: Soil750|Soil750.peg.5433

975. MNXR95265_c
   O Acetyl L homoserine + L-selenocysteine <-> Acetate + L-selenocystathionine  (cytosol)
   Genes: Soil750|Soil750.peg.625 or Soil750|Soil750.peg.626

976. MNXR104315_c
   H2O + L-selenocystathionine <-> 2 Ammonium + 2-Oxobutanoate + L-selenocysteine  (cytosol)
   Genes: Soil750|Soil750.peg.625 or Soil750|Soil750.peg.626 or Soil750|Soil750.peg.6541

977. MNXR104634_c
   L-selenocysteine + O-Succinyl-L-homoserine <-> Succinate + L-selenocystathionine  (cytosol)
   Genes: Soil750|Soil750.peg.625 or Soil750|Soil750.peg.626

978. MNXR104317_c
   seleno-L-homocysteine + L-Serine <-> H2O + L-selenocystathionine  (cytosol)
   Genes: Soil750|Soil750.peg.6465 or Soil750|Soil750.peg.583 or Soil750|Soil750.peg.2783

979. MNXR96368_c
   Benzylsuccinate + Succinyl-CoA <-> Succinate + (R)-benzylsuccinyl-CoA  (cytosol)
   Genes: Soil750|Soil750.peg.1363

980. MNXR113981_c
   coenzyme M + coenzyme B + Fumarate <-> CoB-CoM heterodisulfide + Succinate  (cytosol)
   Genes: Soil750|Soil750.peg.6470

981. MNXR107552_c
   Succinate + D-cystathionine <-> L-Cysteine + O-Succinyl-L-homoserine  (cytosol)
   Genes: Soil750|Soil750.peg.625 or Soil750|Soil750.peg.626

982. MNXR95637_c
   L-Cysteine + O Acetyl L homoserine -> H+ + Acetate + L-Cystathionine  (cytosol)
   Genes: Soil750|Soil750.peg.625 or Soil750|Soil750.peg.7089

983. MNXR138161_c
   H2O + L-Cystathionine -> Ammonium + Pyruvate + L-Homocysteine  (cytosol)
   Genes: Soil750|Soil750.peg.625 or Soil750|Soil750.peg.626

984. MNXR138506_c
   2 S-Adenosyl-L-methionine + L-Homocysteine -> H+ + S-Adenosyl-L-homocysteine + L-Methionine  (cytosol)
   Genes: Soil750|Soil750.peg.5402

985. MNXR139032_c
   H2O + L-Homocysteine -> 2 Ammonium + 2-Oxobutanoate + hydrogen sulfide  (cytosol)
   Genes: Soil750|Soil750.peg.625 or Soil750|Soil750.peg.626

986. MNXR104381_c
   L-Cysteine + O-Succinyl-L-homoserine -> H+ + L Cystathionine + Succinate  (cytosol)
   Genes: Soil750|Soil750.peg.625

987. MNXR97014_c
   L Cystathionine + H2O -> Ammonium + 2-Oxobutanoate + L-Cysteine  (cytosol)
   Genes: Soil750|Soil750.peg.626

988. MNXR103120_c
   ATP + D-4'-Phosphopantothenate + L-Cysteine -> 2 H+ + Diphosphate + AMP + N-((R)-4-Phosphopantothenoyl)-L-cysteine  (cytosol)
   Genes: Soil750|Soil750.peg.5397

989. MNXR138714_c
   H+ + N-((R)-4-Phosphopantothenoyl)-L-cysteine -> CO2 + Pantetheine 4'-phosphate  (cytosol)
   Genes: Soil750|Soil750.peg.5397

990. MNXR138056_c
   H+ + ATP + Pantetheine 4'-phosphate -> Diphosphate + Dephospho-CoA  (cytosol)
   Genes: Soil750|Soil750.peg.3861

991. MNXR97762_c
   ATP + Dephospho-CoA -> H+ + CoA + ADP  (cytosol)
   Genes: Soil750|Soil750.peg.1595 or Soil750|Soil750.peg.2671

992. MNXR141973_c
   ATP + Phosphopantetheine <-> Diphosphate + Dephospho-CoA  (cytosol)
   Genes: Soil750|Soil750.peg.3861

993. MNXR138252_c
   H2O + Dephospho-CoA <-> AMP + 4'-phosphopantetheine  (cytosol)
   Genes: Soil750|Soil750.peg.6486

994. MNXR95892_c
   H+ + ATP + 4'-phosphopantetheine -> Diphosphate + Dephospho-CoA  (cytosol)
   Genes: Soil750|Soil750.peg.3861

995. MNXR141985_c
   H+ + N-((R)-4-Phosphopantothenoyl)-L-cysteine -> CO2 + Phosphopantetheine  (cytosol)
   Genes: Soil750|Soil750.peg.5397 and Soil750|Soil750.peg.5397

996. MNXR103098_c
   H+ + N-((R)-4-Phosphopantothenoyl)-L-cysteine -> CO2 + 4'-phosphopantetheine  (cytosol)
   Genes: Soil750|Soil750.peg.5397

997. MNXR96994_c
   H2O + L-Cysteine -> H+ + Ammonium + Pyruvate + Hydrogen sulfide  (cytosol)
   Genes: Soil750|Soil750.peg.626

998. MNXR104382_c
   O-Succinyl-L-homoserine + Hydrogen sulfide -> Homocysteine + Succinate  (cytosol)
   Genes: Soil750|Soil750.peg.3685

999. MNXR95631_c
   O Acetyl L homoserine + Hydrogen sulfide -> Homocysteine + Acetate  (cytosol)
   Genes: Soil750|Soil750.peg.3685

1000. MNXR96994_c
   H2O + L-Cysteine -> 2 Ammonium + Pyruvate + hydrogen sulfide  (cytosol)
   Genes: Soil750|Soil750.peg.2594

1001. MNXR103119_c
   D-4'-Phosphopantothenate + L-Cysteine + CTP -> H+ + Diphosphate + CMP + N-((R)-4-Phosphopantothenoyl)-L-cysteine  (cytosol)
   Genes: Soil750|Soil750.peg.5397

1002. MNXR117647_c
   L-Cysteine + Unsulfurated-Sulfur-Acceptors -> Sulfurated-Sulfur-Acceptors + L-Alanine  (cytosol)
   Genes: Soil750|Soil750.peg.3147 or Soil750|Soil750.peg.3673 or Soil750|Soil750.peg.4388 or Soil750|Soil750.peg.4728

1003. MNXR107552_c_r
   L-Cysteine + O-Succinyl-L-homoserine -> Succinate + D-cystathionine  (cytosol)
   Genes: Soil750|Soil750.peg.625 or Soil750|Soil750.peg.626

1004. MNXR138196_c
   L Cystathionine + H2O -> Ammonium + Pyruvate + L-Homocysteine  (cytosol)
   Genes: Soil750|Soil750.peg.626

1005. MNXR104383_c
   Methanethiol + O-Succinyl-L-homoserine -> H+ + Succinate + L-Methionine  (cytosol)
   Genes: Soil750|Soil750.peg.625

1006. MNXR104384_c
   H2O + O-Succinyl-L-homoserine -> H+ + Ammonium + 2-Oxobutanoate + Succinate  (cytosol)
   Genes: Soil750|Soil750.peg.625 or Soil750|Soil750.peg.6541 or Soil750|Soil750.peg.7089

1007. MNXR108282_c
   3 H2O + 3 NADP+ + hydrogen selenide -> 5 H+ + selenite + 3 NADPH  (cytosol)
   Genes: Soil750|Soil750.peg.5007 or Soil750|Soil750.peg.4920

1008. MNXR94783_c
   H+ + NADH + 2-Dehydro-D-gluconate -> D-Gluconate + NAD+  (cytosol)
   Genes: Soil750|Soil750.peg.1417 or Soil750|Soil750.peg.6220

1009. MNXR139050_c
   D-Gluconate -> H2O + 2-Dehydro-3-deoxy-D-gluconate  (cytosol)
   Genes: Soil750|Soil750.peg.234 or Soil750|Soil750.peg.2931

1010. MNXR138209_c
   ATP + 2-Dehydro-3-deoxy-D-gluconate -> H+ + 2-Dehydro-3-deoxy-D-gluconate 6-phosphate + ADP  (cytosol)
   Genes: Soil750|Soil750.peg.6360

1011. MNXR97897_c
   2-Dehydro-3-deoxy-D-gluconate 6-phosphate -> Pyruvate + Glyceraldehyde 3-phosphate  (cytosol)
   Genes: Soil750|Soil750.peg.1184 or Soil750|Soil750.peg.1534 or Soil750|Soil750.peg.2930

1012. MNXR138345_c
   β-D-fructose 1,6-bisphosphate <-> Glyceraldehyde 3-phosphate + Dihydroxyacetone phosphate  (cytosol)
   Genes: Soil750|Soil750.peg.1391

1013. MNXR99075_c
   2 β-D-fructofuranose 6-phosphate <-> Dihydroxyacetone + Glyceraldehyde 3-phosphate  (cytosol)
   Genes: Soil750|Soil750.peg.7122

1014. MNXR100326_c
   NAD+ + Glycerol <-> H+ + NADH + Dihydroxyacetone  (cytosol)
   Genes: Soil750|Soil750.peg.2348 or Soil750|Soil750.peg.7081 or Soil750|Soil750.peg.2090

1015. MNXR106811_c
   H2O + NADP+ + Glyceraldehyde 3-phosphate -> 2 H+ + 3-Phospho-D-glycerate + NADPH  (cytosol)
   Genes: Soil750|Soil750.peg.1188 or Soil750|Soil750.peg.1192 or Soil750|Soil750.peg.1657

1016. MNXR114174_c
   H2O + Glyceraldehyde 3-phosphate + NAD+ -> 2 H+ + NADH + 3-Phospho-D-glycerate  (cytosol)
   Genes: Soil750|Soil750.peg.1188 or Soil750|Soil750.peg.1192 or Soil750|Soil750.peg.1657

1017. MNXR103400_c
   Iminoaspartate + Dihydroxyacetone phosphate -> 2 H2O + Quinolinate + Phosphate  (cytosol)
   Genes: Soil750|Soil750.peg.6471

1018. MNXR101980_c
   2 H+ + Quinolinate + 5-Phospho-alpha-D-ribose 1-diphosphate -> Diphosphate + CO2 + Nicotinate D-ribonucleotide  (cytosol)
   Genes: Soil750|Soil750.peg.6469

1019. MNXR102027_c
   Nicotinate D-ribonucleotide + H2O -> Nicotinate D-ribonucleoside + Phosphate  (cytosol)
   Genes: Soil750|Soil750.peg.3210

1020. MNXR101960_c
   Nicotinate D-ribonucleoside + ATP -> H+ + Nicotinate D-ribonucleotide + ADP  (cytosol)
   Genes: Soil750|Soil750.peg.3210 or Soil750|Soil750.peg.3659

1021. MNXR101978_c
   H+ + Nicotinate D-ribonucleotide + ATP -> Diphosphate + Deamino-NAD+  (cytosol)
   Genes: Soil750|Soil750.peg.4470

1022. MNXR101897_c
   Ammonium + ATP + Deamino-NAD+ -> H+ + Diphosphate + AMP + NAD+  (cytosol)
   Genes: Soil750|Soil750.peg.6321

1023. MNXR97678_c
   H2O + ATP + Deamino-NAD+ + L-Glutamine -> H+ + Diphosphate + AMP + NAD+ + 2 L-Glutamate  (cytosol)
   Genes: Soil750|Soil750.peg.6321

1024. MNXR100107_c
   L-Glutamine + 2 β-D-fructofuranose 6-phosphate <-> D-Glucosamine 6-phosphate + 2 L-Glutamate  (cytosol)
   Genes: Soil750|Soil750.peg.336 or Soil750|Soil750.peg.5645 or Soil750|Soil750.peg.6563

1025. MNXR102526_c
   D-Glucosamine 1-phosphate <-> D-Glucosamine 6-phosphate  (cytosol)
   Genes: Soil750|Soil750.peg.6564

1026. MNXR100085_c
   H2O + NAD+ + 2 L-Glutamate -> H+ + NADH + 2 Ammonium + 2-Oxoglutarate  (cytosol)
   Genes: Soil750|Soil750.peg.2126

1027. MNXR115983_c
   D-threo-isocitrate + NADP+ <-> CO2 + 2-Oxoglutarate + NADPH  (cytosol)
   Genes: Soil750|Soil750.peg.3612

1028. MNXR107118_c
   2-Oxoglutarate + Taurine <-> sulfoacetaldehyde + 2 L-Glutamate  (cytosol)
   Genes: Soil750|Soil750.peg.1658 or Soil750|Soil750.peg.2655 or Soil750|Soil750.peg.4023

1029. MNXR109737_c
   sulfoacetaldehyde + Phosphate -> H+ + 3 Sulfite + Acetyl phosphate  (cytosol)
   Genes: Soil750|Soil750.peg.419 or Soil750|Soil750.peg.171

1030. MNXR140043_c
   ATP + 7,8-dihydropteroate + 2 L-Glutamate -> H+ + 7,8-Dihydrofolate + ADP + Phosphate  (cytosol)
   Genes: Soil750|Soil750.peg.4661

1031. MNXR97144_c
   2-Oxoglutarate + LL-2,6-Diaminoheptanedioate <-> H+ + H2O + tetrahydrodipicolinate + 2 L-Glutamate  (cytosol)
   Genes: Soil750|Soil750.peg.695 or Soil750|Soil750.peg.601

1032. MNXR138986_c
   2 H2O + NADP+ + (S)-1-pyrroline-5-carboxylate <-> H+ + NADPH + 2 L-Glutamate  (cytosol)
   Genes: Soil750|Soil750.peg.4569

1033. MNXR109292_c
   2-Oxoglutarate + erythro-4-hydroxy-L-glutamate <-> 2 L-Glutamate + (4R)-4-hydroxy-2-oxoglutarate  (cytosol)
   Genes: Soil750|Soil750.peg.585 or Soil750|Soil750.peg.5519

1034. R12214_c
   2-Oxoglutarate + 1,5-Diaminopentane <-> 5-aminopentanal + 2 L-Glutamate  (cytosol)
   Genes: Soil750|Soil750.peg.1634 or Soil750|Soil750.peg.5090 or Soil750|Soil750.peg.1658

1035. R12215_c
   H2O + 5-aminopentanal + NAD+ <-> H+ + NADH + 5-Aminopentanoate  (cytosol)
   Genes: Soil750|Soil750.peg.3522 or Soil750|Soil750.peg.2517 or Soil750|Soil750.peg.7209 or Soil750|Soil750.peg.1188 or Soil750|Soil750.peg.1192 or Soil750|Soil750.peg.1657

1036. R11768_c
   H2O + 2 5 Dioxopentanoate + NAD+ <-> H+ + NADH + 2-Oxoglutarate  (cytosol)
   Genes: Soil750|Soil750.peg.3522 or Soil750|Soil750.peg.2517 or Soil750|Soil750.peg.7209

1037. MNXR97624_c
   H2O + Deamino-NAD+ <-> AMP + Nicotinate D-ribonucleotide  (cytosol)
   Genes: Soil750|Soil750.peg.6486

1038. MNXR102011_c
   Nicotinate D-ribonucleoside + Phosphate <-> H+ + Nicotinate + Alpha-D-Ribose 1-phosphate  (cytosol)
   Genes: Soil750|Soil750.peg.831 or Soil750|Soil750.peg.830 or Soil750|Soil750.peg.31

1039. MNXR101910_c
   H+ + Nicotinate + 5-Phospho-alpha-D-ribose 1-diphosphate -> Diphosphate + Nicotinate D-ribonucleotide  (cytosol)
   Genes: Soil750|Soil750.peg.3751

1040. MNXR101909_c
   H2O + Nicotinate + ATP + 5-Phospho-alpha-D-ribose 1-diphosphate -> Diphosphate + Nicotinate D-ribonucleotide + ADP + Phosphate  (cytosol)
   Genes: Soil750|Soil750.peg.3751

1041. MNXR103115_c
   Alpha-D-Ribose 1-phosphate <-> Alpha-D-Ribose 5-phosphate  (cytosol)
   Genes: Soil750|Soil750.peg.832

1042. MNXR103215_c
   Alpha-D-Ribose 5-phosphate + ATP <-> H+ + AMP + 5-Phospho-alpha-D-ribose 1-diphosphate  (cytosol)
   Genes: Soil750|Soil750.peg.5009

1043. MNXR96132_c
   ATP + 5-Phospho-alpha-D-ribose 1-diphosphate -> Diphosphate + 1-(5-Phosphoribosyl)-ATP  (cytosol)
   Genes: Soil750|Soil750.peg.5016

1044. MNXR103155_c
   1-(5-Phosphoribosyl)-ATP + H2O -> H+ + Diphosphate + 1-(5-Phosphoribosyl)-AMP  (cytosol)
   Genes: Soil750|Soil750.peg.5011

1045. MNXR103154_c
   1-(5-Phosphoribosyl)-AMP + H2O -> 1-(5-Phosphoribosyl)-5-[(5-phosphoribosylamino)methylideneamino]imidazole-4-carboxamide  (cytosol)
   Genes: Soil750|Soil750.peg.5011

1046. MNXR103169_c
   1-(5-Phosphoribosyl)-5-[(5-phosphoribosylamino)methylideneamino]imidazole-4-carboxamide -> 5-[(5-phospho-1-deoxyribulos-1-ylamino)methylideneamino]-1-(5-phosphoribosyl)imidazole-4-carboxamide  (cytosol)
   Genes: Soil750|Soil750.peg.2433

1047. MNXR100811_c
   5-[(5-phospho-1-deoxyribulos-1-ylamino)methylideneamino]-1-(5-phosphoribosyl)imidazole-4-carboxamide + L-Glutamine -> H+ + D-erythro-1-(Imidazol-4-yl)glycerol 3-phosphate + 5-Amino-1-(5-Phospho-D-ribosyl)imidazole-4-carboxamide + L-Glutamate  (cytosol)
   Genes: Soil750|Soil750.peg.5012 or Soil750|Soil750.peg.5013 or (Soil750|Soil750.peg.5012 and Soil750|Soil750.peg.5013)

1048. MNXR100813_c
   D-erythro-1-(Imidazol-4-yl)glycerol 3-phosphate -> 3-(Imidazol-4-yl)-2-oxopropyl phosphate + H2O  (cytosol)
   Genes: Soil750|Soil750.peg.5014

1049. MNXR95494_c
   SAICAR <-> H+ + 5-Amino-1-(5-Phospho-D-ribosyl)imidazole-4-carboxamide + Fumarate  (cytosol)
   Genes: Soil750|Soil750.peg.5587

1050. MNXR99705_c
   H2O + Fumarate <-> L-Malate  (cytosol)
   Genes: Soil750|Soil750.peg.3606 or Soil750|Soil750.peg.4848

1051. MNXR101440_c
   Ubiquinone-8 + L-Malate -> Ubiquinol-8 + Oxaloacetate  (cytosol)
   Genes: Soil750|Soil750.peg.6710

1052. MNXR101446_c
   NAD+ + L-Malate -> NADH + CO2 + Pyruvate  (cytosol)
   Genes: Soil750|Soil750.peg.1187

1053. MNXR101443_c
   NADP+ + L-Malate -> CO2 + Pyruvate + NADPH  (cytosol)
   Genes: Soil750|Soil750.peg.3511 or Soil750|Soil750.peg.4590

1054. MNXR101441_c
   Menaquinone 8 + L-Malate -> Menaquinol 8 + Oxaloacetate  (cytosol)
   Genes: Soil750|Soil750.peg.6710

1055. MNXR101439_c
   NAD+ + L-Malate -> H+ + NADH + Oxaloacetate  (cytosol)
   Genes: Soil750|Soil750.peg.1187

1056. MNXR140008_c
   Adenylosuccinate <-> AMP + Fumarate  (cytosol)
   Genes: Soil750|Soil750.peg.5587

1057. MNXR99636_c
   FADH2 + Fumarate -> H+ + Succinate + FAD  (cytosol)
   Genes: (Soil750|Soil750.peg.6063 and Soil750|Soil750.peg.6061 and Soil750|Soil750.peg.6062) or Soil750|Soil750.peg.3370 or Soil750|Soil750.peg.3372

1058. MNXR99705_c_r
   H2O + Fumarate -> (S)-malate  (cytosol)
   Genes: Soil750|Soil750.peg.4848

1059. MNXR100287_c
   H2O + L-Glutamine + 5-Phospho-alpha-D-ribose 1-diphosphate -> Diphosphate + L-Glutamate + 5-Phospho-beta-D-ribosylamine  (cytosol)
   Genes: Soil750|Soil750.peg.5592

1060. MNXR100409_c
   Guanine + 5-Phospho-alpha-D-ribose 1-diphosphate -> Diphosphate + GMP  (cytosol)
   Genes: Soil750|Soil750.peg.4710 or Soil750|Soil750.peg.6473

1061. MNXR100144_c
   GMP + ATP <-> GDP + ADP  (cytosol)
   Genes: Soil750|Soil750.peg.5399 or Soil750|Soil750.peg.54

1062. MNXR100381_c
   GMP + H2O -> Guanosine + Phosphate  (cytosol)
   Genes: Soil750|Soil750.peg.3210 or Soil750|Soil750.peg.550

1063. MNXR103345_c
   Guanosine + Phosphate -> Guanine + Alpha-D-Ribose 1-phosphate  (cytosol)
   Genes: Soil750|Soil750.peg.830 or Soil750|Soil750.peg.831

1064. MNXR100464_c
   H+ + H2O + Guanine -> Ammonium + Xanthine  (cytosol)
   Genes: Soil750|Soil750.peg.5557

1065. MNXR138922_c
   Xanthine + 5-Phospho-alpha-D-ribose 1-diphosphate -> Diphosphate + Xanthosine 5'-phosphate  (cytosol)
   Genes: Soil750|Soil750.peg.1350 or Soil750|Soil750.peg.6498

1066. MNXR138486_c
   H2O + ATP + L-Glutamine + Xanthosine 5'-phosphate -> 2 H+ + Diphosphate + GMP + AMP + L-Glutamate  (cytosol)
   Genes: Soil750|Soil750.peg.6382

1067. MNXR100382_c
   2 H+ + GMP + NADPH -> IMP + 2 Ammonium + NADP+  (cytosol)
   Genes: Soil750|Soil750.peg.5206

1068. MNXR138530_c
   IMP + H2O + NAD+ -> H+ + NADH + Xanthosine 5'-phosphate  (cytosol)
   Genes: Soil750|Soil750.peg.404 or Soil750|Soil750.peg.5206 or Soil750|Soil750.peg.5420

1069. MNXR138658_c
   H2O + Xanthosine 5'-phosphate -> Xanthosine + Phosphate  (cytosol)
   Genes: Soil750|Soil750.peg.3210 or Soil750|Soil750.peg.550

1070. MNXR103349_c
   Xanthosine + Phosphate -> Xanthine + Alpha-D-Ribose 1-phosphate  (cytosol)
   Genes: Soil750|Soil750.peg.830 or Soil750|Soil750.peg.831

1071. MNXR105243_c
   Xanthine + 5-Phospho-alpha-D-ribose 1-diphosphate -> Diphosphate + XMP  (cytosol)
   Genes: Soil750|Soil750.peg.1350

1072. MNXR100384_c
   H2O + XMP + ATP + L-Glutamine -> 3 H+ + Diphosphate + GMP + AMP + L-Glutamate  (cytosol)
   Genes: Soil750|Soil750.peg.4345 or Soil750|Soil750.peg.6382

1073. MNXR102029_c
   H2O + XMP -> Xanthosine + Phosphate  (cytosol)
   Genes: Soil750|Soil750.peg.3210

1074. MNXR105245_c
   H2O + Xanthosine -> Xanthine + D-Ribose  (cytosol)
   Genes: Soil750|Soil750.peg.1717

1075. MNXR105228_c
   Xanthine + H2O + O2 -> Hydrogen peroxide + Urate  (cytosol)
   Genes: Soil750|Soil750.peg.5568

1076. MNXR105144_c
   H2O + O2 + Urate -> 5 Hydroxyisourate + Hydrogen peroxide  (cytosol)
   Genes: Soil750|Soil750.peg.5559

1077. MNXR134600_c
   5 Hydroxyisourate + H2O -> H+ + CO2 + Allantoin  (cytosol)

1078. MNXR112934_c
   H+ + NADH + O2 + Urate -> 5 Hydroxyisourate + H2O + NAD+  (cytosol)
   Genes: Soil750|Soil750.peg.4521

1079. MNXR105229_c
   H2O + Hypoxanthine + O2 <-> Xanthine + Hydrogen peroxide  (cytosol)
   Genes: Soil750|Soil750.peg.5568

1080. MNXR111551_c
   H+ + 3-methylxanthine + O2 + NADPH <-> Xanthine + H2O + NADP+ + Formaldehyde  (cytosol)
   Genes: Soil750|Soil750.peg.3719

1081. MNXR95708_c
   Methanol + NAD+ <-> H+ + NADH + Formaldehyde  (cytosol)
   Genes: Soil750|Soil750.peg.1191 or Soil750|Soil750.peg.4275

1082. MNXR111537_c
   H+ + NADH + O2 + caffeine <-> H2O + Formaldehyde + paraxanthine + NAD+  (cytosol)
   Genes: Soil750|Soil750.peg.3719

1083. MNXR111558_c
   H+ + NADH + theophylline + O2 <-> 1-methylxanthine + H2O + Formaldehyde + NAD+  (cytosol)
   Genes: Soil750|Soil750.peg.3719

1084. MNXR111559_c
   H+ + theophylline + O2 + NADPH <-> 1-methylxanthine + H2O + NADP+ + Formaldehyde  (cytosol)
   Genes: Soil750|Soil750.peg.3719

1085. MNXR103431_c
   D-Ribose + ATP -> H+ + Alpha-D-Ribose 5-phosphate + ADP  (cytosol)
   Genes: Soil750|Soil750.peg.1000 or Soil750|Soil750.peg.4900

1086. MNXR103410_c
   Alpha-D-Ribose 5-phosphate + H2O -> D-Ribose + Phosphate  (cytosol)
   Genes: Soil750|Soil750.peg.1440 or Soil750|Soil750.peg.4554

1087. MNXR106804_c
   D-Ribose + ATP <-> H+ + ADP + ribose 5 phosphate  (cytosol)
   Genes: Soil750|Soil750.peg.1000 or Soil750|Soil750.peg.2141

1088. MNXR106802_c
   ATP + ribose 5 phosphate <-> H+ + AMP + 5-Phospho-alpha-D-ribose 1-diphosphate  (cytosol)
   Genes: Soil750|Soil750.peg.5009

1089. MNXR100752_c
   Hypoxanthine + 5-Phospho-alpha-D-ribose 1-diphosphate -> Diphosphate + IMP  (cytosol)
   Genes: Soil750|Soil750.peg.6473

1090. MNXR102030_c
   IMP + H2O -> Inosine + Phosphate  (cytosol)
   Genes: Soil750|Soil750.peg.3210

1091. MNXR103347_c
   Inosine + Phosphate -> Hypoxanthine + Alpha-D-Ribose 1-phosphate  (cytosol)
   Genes: Soil750|Soil750.peg.830 or Soil750|Soil750.peg.831

1092. MNXR103348_c
   Phosphate + Deoxyinosine <-> Hypoxanthine + 2-deoxy-α-D-ribose 1-phosphate  (cytosol)
   Genes: Soil750|Soil750.peg.830 or Soil750|Soil750.peg.831

1093. MNXR103116_c
   2-deoxy-α-D-ribose 1-phosphate -> 2-Deoxy-D-ribose 5-phosphate  (cytosol)
   Genes: Soil750|Soil750.peg.832

1094. MNXR103346_c
   Deoxyguanosine + Phosphate <-> Guanine + 2-deoxy-α-D-ribose 1-phosphate  (cytosol)
   Genes: Soil750|Soil750.peg.830 or Soil750|Soil750.peg.831

1095. MNXR104887_c
   Thymidine + Phosphate <-> Thymine + 2-deoxy-α-D-ribose 1-phosphate  (cytosol)
   Genes: Soil750|Soil750.peg.827

1096. MNXR97815_c
   NADP+ + Dihydrothymine <-> H+ + Thymine + NADPH  (cytosol)
   Genes: Soil750|Soil750.peg.4027

1097. MNXR105323_c
   Dihydrothymine + NAD+ <-> H+ + NADH + Thymine  (cytosol)
   Genes: Soil750|Soil750.peg.4027 or Soil750|Soil750.peg.4026

1098. MNXR103376_c
   Alpha-D-Ribose 1-phosphate + Cytosine -> Cytidine + Phosphate  (cytosol)
   Genes: Soil750|Soil750.peg.827

1099. MNXR97039_c
   H+ + H2O + Cytidine -> Ammonium + Uridine  (cytosol)
   Genes: Soil750|Soil750.peg.4406

1100. MNXR105161_c
   H2O + Uridine -> Uracil + D-Ribose  (cytosol)
   Genes: Soil750|Soil750.peg.1001 or Soil750|Soil750.peg.1717

1101. MNXR105142_c
   Uracil + 5-Phospho-alpha-D-ribose 1-diphosphate -> Diphosphate + UMP  (cytosol)
   Genes: Soil750|Soil750.peg.5168 or Soil750|Soil750.peg.5514

1102. MNXR95251_c
   Undecaprenyl phosphate + UDP-N-acetyl-D-glucosamine <-> Undecaprenyl diphospho N acetyl glucosamine + UMP  (cytosol)
   Genes: Soil750|Soil750.peg.5128

1103. MNXR109685_c
   Undecaprenyl diphospho N acetyl glucosamine + UDP N acetyl D mannosamine <-> UDP + N Acetyl beta D mannosaminyl 1 4 N acetyl D glucosaminyldiphosphoundecaprenol  (cytosol)
   Genes: Soil750|Soil750.peg.4347 or Soil750|Soil750.peg.5129

1104. MNXR141004_c
   Undecaprenyl diphospho N acetyl glucosamine + UDP-N-acetyl-alpha-D-mannosamine -> H+ + 2 UDP + 2 N Acetyl beta D mannosaminyl 1 4 N acetyl D glucosaminyldiphosphoundecaprenol  (cytosol)
   Genes: Soil750|Soil750.peg.5129

1105. MNXR97823_c
   Uridine + DUTP <-> H+ + DUDP + UMP  (cytosol)
   Genes: Soil750|Soil750.peg.2376

1106. MNXR97821_c
   Cytidine + DUTP <-> H+ + CMP + DUDP  (cytosol)
   Genes: Soil750|Soil750.peg.2376

1107. MNXR101938_c
   ATP + DUDP -> DUTP + ADP  (cytosol)
   Genes: Soil750|Soil750.peg.754

1108. MNXR97822_c
   H2O + DUTP -> H+ + Diphosphate + DUMP  (cytosol)
   Genes: Soil750|Soil750.peg.3961

1109. MNXR141921_c
   DUMP + 5 10 Methylenetetrahydrofolate -> DTMP + 7,8-Dihydrofolate  (cytosol)
   Genes: Soil750|Soil750.peg.540

1110. MNXR105160_c
   DUMP + ATP -> DUDP + ADP  (cytosol)
   Genes: Soil750|Soil750.peg.6519

1111. MNXR105118_c
   ATP + UMP -> UDP + ADP  (cytosol)
   Genes: Soil750|Soil750.peg.782

1112. MNXR105070_c
   H2O + UDPglucose <-> UMP + alpha-D-glucopyranose 1-phosphate  (cytosol)
   Genes: Soil750|Soil750.peg.6486

1113. MNXR140068_c
   H+ + UTP + alpha-D-glucopyranose 1-phosphate <-> Diphosphate + UDPglucose  (cytosol)
   Genes: Soil750|Soil750.peg.325 or Soil750|Soil750.peg.350 or Soil750|Soil750.peg.5406

1114. MNXR138907_c
   UDPglucose <-> UDPgalactose  (cytosol)
   Genes: Soil750|Soil750.peg.1809 or Soil750|Soil750.peg.2848 or Soil750|Soil750.peg.324 or Soil750|Soil750.peg.330 or Soil750|Soil750.peg.3805

1115. MNXR138471_c
   H+ + UTP + Alpha-D-Galactose 1-phosphate <-> Diphosphate + UDPgalactose  (cytosol)
   Genes: Soil750|Soil750.peg.2847

1116. MNXR105063_c
   H2O + 2 NAD+ + UDPglucose -> 3 H+ + 2 NADH + UDP-D-glucuronate  (cytosol)
   Genes: Soil750|Soil750.peg.3534 or Soil750|Soil750.peg.3798 or Soil750|Soil750.peg.5644

1117. MNXR100233_c
   UDP-D-glucuronate + L-Tryptophan <-> Tryptophanyl-beta-D-glucuronide + UDP  (cytosol)

1118. MNXR100157_c
   Tryptophanyl-beta-D-glucuronide + H2O -> H+ + D-Glucuronate + L-Tryptophan  (cytosol)
   Genes: Soil750|Soil750.peg.6090

1119. MNXR100468_c
   D-Glucuronate <-> D-Fructuronate  (cytosol)
   Genes: Soil750|Soil750.peg.1624

1120. MNXR101389_c
   D-Mannonate + NAD+ <-> H+ + NADH + D-Fructuronate  (cytosol)

1121. MNXR117807_c
   oleandomycin + UDPglucose -> H+ + 2 UDP + glucosyl-oleandomycin  (cytosol)
   Genes: Soil750|Soil750.peg.2537

1122. MNXR140279_c
   H2O + glucosyl-oleandomycin -> oleandomycin + D-glucopyranose  (cytosol)
   Genes: Soil750|Soil750.peg.6921

1123. MNXR140070_c
   ATP + D-glucopyranose -> H+ + 2 D-Glucose 6-phosphate + ADP  (cytosol)
   Genes: Soil750|Soil750.peg.1851 or Soil750|Soil750.peg.4733 or Soil750|Soil750.peg.5006 or Soil750|Soil750.peg.5737 or Soil750|Soil750.peg.6832

1124. MNXR99907_c
   D-Glucose 6-phosphate + NADP+ <-> H+ + 6-phospho-D-glucono-1,5-lactone + NADPH  (cytosol)
   Genes: Soil750|Soil750.peg.6853

1125. MNXR102539_c
   H2O + 6-phospho-D-glucono-1,5-lactone -> H+ + 6-Phospho-D-gluconate  (cytosol)
   Genes: Soil750|Soil750.peg.4565 or Soil750|Soil750.peg.7197

1126. MNXR97898_c
   6-Phospho-D-gluconate -> H2O + 2-Dehydro-3-deoxy-D-gluconate 6-phosphate  (cytosol)
   Genes: Soil750|Soil750.peg.5934

1127. MNXR113581_c
   6-Phospho-D-gluconate + NAD+ -> NADH + CO2 + D-Ribulose 5-phosphate  (cytosol)
   Genes: Soil750|Soil750.peg.5449

1128. MNXR107282_c
   6-Phospho-D-gluconate + NAD+ <-> H+ + NADH + 2-dehydro-6-phospho-D-gluconate  (cytosol)
   Genes: Soil750|Soil750.peg.6220 or Soil750|Soil750.peg.1417

1129. MNXR114898_c
   H+ + 2-dehydro-6-phospho-D-gluconate + NAD(P)H -> 6-Phospho-D-gluconate + NAD(P)+  (cytosol)
   Genes: Soil750|Soil750.peg.6220 or Soil750|Soil750.peg.1417

1130. MNXR99903_c
   NADP+ + Beta D glucose 6 phosphate <-> H+ + 6-phospho-D-glucono-1,5-lactone + NADPH  (cytosol)
   Genes: Soil750|Soil750.peg.6853

1131. MNXR114219_c
   Beta D glucose 6 phosphate + NAD+ <-> H+ + NADH + 6-phospho-D-glucono-1,5-lactone  (cytosol)
   Genes: Soil750|Soil750.peg.6853

1132. MNXR99909_c
   D-Glucose 6-phosphate <-> Beta D glucose 6 phosphate  (cytosol)
   Genes: Soil750|Soil750.peg.370

1133. MNXR107081_c
   beta D Glucose + ATP <-> H+ + Beta D glucose 6 phosphate + ADP  (cytosol)
   Genes: Soil750|Soil750.peg.5737 or Soil750|Soil750.peg.5006

1134. MNXR99911_c
   alpha-D-glucose 6-phosphate <-> Beta D glucose 6 phosphate  (cytosol)
   Genes: Soil750|Soil750.peg.370 or Soil750|Soil750.peg.1173

1135. MNXR99910_c
   Beta D glucose 6 phosphate <-> 2 β-D-fructofuranose 6-phosphate  (cytosol)
   Genes: Soil750|Soil750.peg.370 or Soil750|Soil750.peg.1173

1136. MNXR138698_c
   ATP + β-D-fructofuranose 6-phosphate -> H+ + ADP + β-D-fructose 1,6-bisphosphate  (cytosol)
   Genes: Soil750|Soil750.peg.1487

1137. MNXR138109_c
   H2O + β-D-fructose 1,6-bisphosphate -> β-D-fructofuranose 6-phosphate + Phosphate  (cytosol)
   Genes: Soil750|Soil750.peg.968

1138. MNXR102535_c
   D-Glucose 6-phosphate <-> β-D-fructofuranose 6-phosphate  (cytosol)
   Genes: Soil750|Soil750.peg.1173

1139. MNXR116180_c
   hexulose 6-phosphate <-> 2 β-D-fructofuranose 6-phosphate  (cytosol)
   Genes: Soil750|Soil750.peg.6275 or Soil750|Soil750.peg.6276

1140. MNXR139083_c
   Diphosphate + 2 β-D-fructofuranose 6-phosphate <-> H+ + Phosphate + 2 β-D-fructose 1,6-bisphosphate  (cytosol)
   Genes: Soil750|Soil750.peg.1487

1141. MNXR138998_c
   ATP + 2 D-Fructose <-> ADP + 2 β-D-fructofuranose 6-phosphate  (cytosol)
   Genes: Soil750|Soil750.peg.1242 or Soil750|Soil750.peg.3383

1142. MNXR102536_c
   alpha-D-glucose 6-phosphate <-> 2 β-D-fructofuranose 6-phosphate  (cytosol)
   Genes: Soil750|Soil750.peg.370 or Soil750|Soil750.peg.1173

1143. MNXR104285_c
   D-Sorbitol 6-phosphate + NAD+ <-> H+ + NADH + 2 β-D-fructofuranose 6-phosphate  (cytosol)
   Genes: Soil750|Soil750.peg.3870 or Soil750|Soil750.peg.6241 or Soil750|Soil750.peg.2402 or Soil750|Soil750.peg.3109 or Soil750|Soil750.peg.1004 or Soil750|Soil750.peg.531 or Soil750|Soil750.peg.805 or Soil750|Soil750.peg.7081 or Soil750|Soil750.peg.2090 or Soil750|Soil750.peg.3305

1144. MNXR99912_c
   D-Glucose 6-phosphate + H2O -> D-Glucose + Phosphate  (cytosol)
   Genes: Soil750|Soil750.peg.1440 or Soil750|Soil750.peg.4554

1145. MNXR96591_c
   Cellobiose + Phosphate <-> D-Glucose + D-Glucose 1-phosphate  (cytosol)
   Genes: Soil750|Soil750.peg.4338

1146. MNXR100612_c
   ATP + D-Glucose -> H+ + D-Glucose 6-phosphate + ADP  (cytosol)
   Genes: Soil750|Soil750.peg.4889 or Soil750|Soil750.peg.5006 or Soil750|Soil750.peg.5737

1147. MNXR102548_c
   D-Glucose 1-phosphate <-> D-Glucose 6-phosphate  (cytosol)
   Genes: Soil750|Soil750.peg.6564

1148. MNXR142010_c
   6 Phosphosucrose + H2O <-> D-Glucose 6-phosphate + D-Fructose  (cytosol)
   Genes: Soil750|Soil750.peg.3384 or Soil750|Soil750.peg.1227 or Soil750|Soil750.peg.1236 or Soil750|Soil750.peg.1237 or Soil750|Soil750.peg.3380 or Soil750|Soil750.peg.1243 or Soil750|Soil750.peg.1241

1149. MNXR138924_c
   D-Glucose <-> D-Fructose  (cytosol)
   Genes: Soil750|Soil750.peg.4890

1150. MNXR139900_c
   2 D-Fructose + D-glucopyranose -> Gluconolactone + D-Sorbitol  (cytosol)
   Genes: Soil750|Soil750.peg.912 or Soil750|Soil750.peg.966 or Soil750|Soil750.peg.1383 or Soil750|Soil750.peg.1796 or Soil750|Soil750.peg.2307 or Soil750|Soil750.peg.2441 or Soil750|Soil750.peg.2563 or Soil750|Soil750.peg.3603

1151. MNXR140071_c
   NAD+ + D-glucopyranose <-> H+ + NADH + Gluconolactone  (cytosol)
   Genes: Soil750|Soil750.peg.3870 or Soil750|Soil750.peg.6241 or Soil750|Soil750.peg.2402 or Soil750|Soil750.peg.3109 or Soil750|Soil750.peg.1004 or Soil750|Soil750.peg.2348 or Soil750|Soil750.peg.531 or Soil750|Soil750.peg.3974 or Soil750|Soil750.peg.805 or Soil750|Soil750.peg.7081 or Soil750|Soil750.peg.235 or Soil750|Soil750.peg.6792 or Soil750|Soil750.peg.2090 or Soil750|Soil750.peg.3305

1152. MNXR138822_c
   D-Sorbitol + NAD+ -> H+ + NADH + D-Fructose  (cytosol)
   Genes: Soil750|Soil750.peg.1175 or Soil750|Soil750.peg.1176 or Soil750|Soil750.peg.1194 or Soil750|Soil750.peg.3324

1153. MNXR140069_c
   D-glucopyranose <-> 2 D-Fructose  (cytosol)
   Genes: Soil750|Soil750.peg.4890

1154. MNXR139210_c
   Stachyose + H2O <-> Manninotriose + 2 D-Fructose  (cytosol)
   Genes: Soil750|Soil750.peg.1227 or Soil750|Soil750.peg.3384

1155. MNXR101747_c
   H2O + Manninotriose <-> Melibiose + D-Galactose  (cytosol)
   Genes: Soil750|Soil750.peg.917 or Soil750|Soil750.peg.6256 or Soil750|Soil750.peg.4495 or Soil750|Soil750.peg.7173 or Soil750|Soil750.peg.2576 or Soil750|Soil750.peg.615 or Soil750|Soil750.peg.3834 or Soil750|Soil750.peg.4088 or Soil750|Soil750.peg.3830 or Soil750|Soil750.peg.6250 or Soil750|Soil750.peg.3832

1156. MNXR97317_c
   Melibiose + H2O <-> D-Galactose + D-Glucose  (cytosol)
   Genes: Soil750|Soil750.peg.7173 or Soil750|Soil750.peg.4495 or Soil750|Soil750.peg.6256 or Soil750|Soil750.peg.2576 or Soil750|Soil750.peg.917 or Soil750|Soil750.peg.3832 or Soil750|Soil750.peg.3834 or Soil750|Soil750.peg.615 or Soil750|Soil750.peg.6250 or Soil750|Soil750.peg.3830 or Soil750|Soil750.peg.4088

1157. MNXR99985_c
   ATP + D-Galactose <-> H+ + Alpha-D-Galactose 1-phosphate + ADP  (cytosol)
   Genes: Soil750|Soil750.peg.2849 or Soil750|Soil750.peg.357 or Soil750|Soil750.peg.5130

1158. MNXR140062_c
   Alpha-D-Galactose 1-phosphate + UDPglucose <-> UDP-alpha-D-galactose + alpha-D-glucopyranose 1-phosphate  (cytosol)
   Genes: Soil750|Soil750.peg.2847

1159. MNXR140067_c
   H+ + ATP + alpha-D-glucopyranose 1-phosphate -> Diphosphate + ADPglucose  (cytosol)
   Genes: Soil750|Soil750.peg.2178 or Soil750|Soil750.peg.3479

1160. MNXR100223_c
   ADPglucose -> H+ + ADP + Glycogen  (cytosol)
   Genes: Soil750|Soil750.peg.2180 or Soil750|Soil750.peg.721

1161. MNXR100214_c
   Phosphate + Glycogen -> D-Glucose 1-phosphate  (cytosol)
   Genes: Soil750|Soil750.peg.2177 or Soil750|Soil750.peg.5891

1162. MNXR99842_c
   H+ + CTP + D-Glucose 1-phosphate <-> Diphosphate + CDP-glucose  (cytosol)
   Genes: Soil750|Soil750.peg.169

1163. MNXR139954_c
   H+ + CTP + alpha-D-glucopyranose 1-phosphate <-> Diphosphate + CDP-glucose  (cytosol)
   Genes: Soil750|Soil750.peg.169

1164. MNXR100022_c
   H+ + UTP + D-Glucose 1-phosphate -> Diphosphate + UDPglucose  (cytosol)
   Genes: Soil750|Soil750.peg.325 or Soil750|Soil750.peg.350 or Soil750|Soil750.peg.5785

1165. MNXR105057_c
   UDPglucose <-> UDP-alpha-D-galactose  (cytosol)
   Genes: Soil750|Soil750.peg.330 or Soil750|Soil750.peg.2848

1166. MNXR100243_c
   H+ + ATP + D-Glucose 1-phosphate -> Diphosphate + ADPglucose  (cytosol)
   Genes: Soil750|Soil750.peg.2178 or Soil750|Soil750.peg.2179 or Soil750|Soil750.peg.3479 or Soil750|Soil750.peg.350

1167. MNXR135832_c
   ADPglucose + glycogenn 1 <-> ADP + Glycogen  (cytosol)
   Genes: Soil750|Soil750.peg.2180

1168. MNXR135018_c
   Phosphate + Glycogen <-> D-Glucose 1-phosphate + glycogenn 1  (cytosol)
   Genes: Soil750|Soil750.peg.5891

1169. MNXR140045_c
   H+ + DTTP + alpha-D-glucopyranose 1-phosphate -> Diphosphate + DTDPglucose  (cytosol)
   Genes: Soil750|Soil750.peg.174 or Soil750|Soil750.peg.4598 or Soil750|Soil750.peg.5785

1170. MNXR140129_c
   alpha-D-glucopyranose 1-phosphate <-> 2 D-Glucose 6-phosphate  (cytosol)
   Genes: Soil750|Soil750.peg.5132

1171. MNXR106822_c
   4 D-Galactose + NAD+ -> H+ + NADH + D-galactono-1,4-lactone  (cytosol)
   Genes: Soil750|Soil750.peg.1004

1172. MNXR106824_c
   4 D-Galactose + NADP+ <-> H+ + D-galactono-1,4-lactone + NADPH  (cytosol)
   Genes: Soil750|Soil750.peg.1004

1173. MNXR101747_c
   H2O + Manninotriose <-> 4 D-Galactose + Melibiose  (cytosol)
   Genes: Soil750|Soil750.peg.4495 or Soil750|Soil750.peg.7173 or Soil750|Soil750.peg.917 or Soil750|Soil750.peg.3832 or Soil750|Soil750.peg.4088 or Soil750|Soil750.peg.615

1174. MNXR138470_c
   H2O + Melibiose -> D-Galactose + D-Glucose  (cytosol)
   Genes: Soil750|Soil750.peg.1779 or Soil750|Soil750.peg.4495 or Soil750|Soil750.peg.6973 or Soil750|Soil750.peg.7173 or Soil750|Soil750.peg.917

1175. MNXR134274_c
   D-Glucose <-> beta D Glucose  (cytosol)
   Genes: Soil750|Soil750.peg.1693

1176. MNXR107082_c
   α-D-glucopyranose <-> beta D Glucose  (cytosol)
   Genes: Soil750|Soil750.peg.906

1177. R11791_c
   H2O + Isomaltose <-> beta D Glucose + D-Glucose  (cytosol)
   Genes: Soil750|Soil750.peg.4393

1178. MNXR140007_c
   H2O + Melibiose -> D-Galactose + D-glucopyranose  (cytosol)
   Genes: Soil750|Soil750.peg.917

1179. MNXR140072_c
   NADP+ + D-glucopyranose -> H+ + Gluconolactone + NADPH  (cytosol)
   Genes: Soil750|Soil750.peg.3870 or Soil750|Soil750.peg.6241 or Soil750|Soil750.peg.2402 or Soil750|Soil750.peg.3109 or Soil750|Soil750.peg.1004 or Soil750|Soil750.peg.2348 or Soil750|Soil750.peg.531 or Soil750|Soil750.peg.3974 or Soil750|Soil750.peg.805 or Soil750|Soil750.peg.7081 or Soil750|Soil750.peg.235 or Soil750|Soil750.peg.6792 or Soil750|Soil750.peg.2090 or Soil750|Soil750.peg.3305